output_pathwaytools_IAI1 (PaulineGHG/aucomana): nitrate reduction X (dissimilatory, periplasmic)
Organism: an organism or community that the file does not name
3 reactions and 16 genes.

1. nitrate reductase 2 (NRZ)
   nitrate + 2 a reduced [NapC protein] + 2 H+ -> H2O + 2 an oxidized [NapC protein] + nitrite  (extracellular)
   Genes: (ECIAI1_1470) or (ECIAI1_1471) or (ECIAI1_2284) or (ECIAI1_1469) or (ECIAI1_1248) or (ECIAI1_2285) or (ECIAI1_1247) or (ECIAI1_1468) or (ECIAI1_1250) or (ECIAI1_2289) or (ECIAI1_1249)

2. ferredoxin-type protein essential for electron transfer from ubiquinol to periplasmic nitrate reductase (NapAB)
   an ubiquinol [cytosol] + 2 an oxidized [NapC protein] [extracellular] -> a ubiquinone [cytosol] + 2 H+ [extracellular] + 2 a reduced [NapC protein] [extracellular]
   Genes: ECIAI1_2288

3. sn-glycerol 3-phosphate:ubiquinone oxidoreductase
   a ubiquinone + sn-glycerol 3-phosphate -> an ubiquinol + glycerone phosphate  (cytosol)
   Genes: (ECIAI1_2321) or (ECIAI1_2320) or (ECIAI1_2319) or (ECIAI1_3569)